One subsystem of Brevundimonas-naejangsanensis (paromita98/RECONSTRUCTION-OF-GENOME-SCALE-METABOLIC-MODEL), a genome-scale metabolic model of Brevundimonas naejangsanensis: 8 reactions.

1. 3alpha-Hydroxy-5beta-cholanate:NAD+ oxidoreductase, EC 1.1.1.52
   NAD + Lithocholate <=> H+ + NADH + 3-Oxo-5beta-cholanate  (cytosol)

2. 3beta-hydroxycholanate 3-dehydrogenase (NAD+) forming isoLCA, EC 1.1.1.391
   NAD + Isolithocholate <=> H+ + NADH + 3-Oxo-5beta-cholanate  (cytosol)

3. 3,7,12-trioxo-5beta-cholanate dehydrogenase, EC 1.1.1.52
   NAD + Cholate <=> H+ + NADH + (5beta,7alpha,12alpha)-7,12-dihydroxy-3-oxocholan-24-oate  (cytosol)

4. 3beta-hydroxysteroid dehydrogenase, EC 1.1.1.391
   H+ + NADH + (5beta,7alpha,12alpha)-7,12-dihydroxy-3-oxocholan-24-oate <=> NAD + (3beta,5beta,7alpha,12alpha)-3,7,12-trihydroxycholan-24-oate  (cytosol)

5. 3beta-hydroxycholanate 3-dehydrogenase (NAD+) forming isoDCA
   NAD + 3beta,12alpha-dihydroxy-5beta-cholan-24-oate <=> H+ + NADH + (5beta,12alpha)-12-hydroxy-3-oxocholan-24-oate  (cytosol)

6. 3alpha-hydroxycholanate dehydrogenase (NAD+) utilizing DCA, EC 1.1.1.52
   NAD + Deoxycholate <=> H+ + NADH + (5beta,12alpha)-12-hydroxy-3-oxocholan-24-oate  (cytosol)

7. 3-alpha hydroxysteroid dehydrogenase, NAD+ dependent, EC 1.1.1.52
   NAD [cytosol] + Cholate [extracellular space] <=> H+ [cytosol] + NADH [cytosol] + (5beta,7alpha,12alpha)-7,12-dihydroxy-3-oxocholan-24-oate [extracellular space]

8. 3-beta hydroxysteroid dehydrogenase, NAD+ dependent, EC 1.1.1.391
   H+ [cytosol] + NADH [cytosol] + (5beta,7alpha,12alpha)-7,12-dihydroxy-3-oxocholan-24-oate [extracellular space] <=> NAD [cytosol] + (3beta,5beta,7alpha,12alpha)-3,7,12-trihydroxycholan-24-oate [extracellular space]

Subsystem: iso-bile acids biosynthesis I